testTissueModel (opencobra/cobratoolbox): Glutamate metabolism
Organism: Homo sapiens
12 reactions and 15 genes.

- 2-Oxoglutarate + L-Alanine ⇌ L-Glutamate + Pyruvate in the cytosol. L-alanine transaminase (EC 2.6.1.2), encoded by (GPT) or (GPT2).
- ATP + L-Glutamate + Ammonium → ADP + L-Glutamine + H+ + Phosphate in the cytosol. glutamine synthetase (EC 6.3.1.2), encoded by (GLUL) or (LGSN).
- L-Glutamate + H+ → 4-Aminobutanoate + CO2 in the cytosol. Glutamate Decarboxylase (EC 4.1.1.15), encoded by (GAD1) or (GAD2) or (GAD1). JLR- added h to balance
- 2 ATP + Bicarbonate + Ammonium → 2 ADP + Carbamoyl phosphate + 2 H+ + Phosphate in the mitochondrion. carbamoyl-phosphate synthase (ammonia) (mitochondria (EC 6.3.4.16), encoded by (CPS1) or (CPS1).
- L-Glutamine + H2O → L-Glutamate + Ammonium in the mitochondrion. glutaminase (mitochondrial) (EC 3.5.1.2), encoded by (GLS) or (GLS2) or (GLS2).
- 4-Aminobutanoate + 2-Oxoglutarate ⇌ L-Glutamate + Succinic semialdehyde in the mitochondrion. 4-aminobutyrate transaminase, reversible (mitochondrial) (EC 2.6.1.19), encoded by (ABAT) or (ABAT).
- L-Glutamate + H2O + NAD+ ⇌ 2-Oxoglutarate + H+ + NADH + Ammonium in the mitochondrion. glutamate dehydrogenase (NAD) (mitochondrial) (EC 1.4.1.2), encoded by (GLUD2) or (GLUD1).
- L-Glutamate + H2O + NADP+ ⇌ 2-Oxoglutarate + H+ + NADPH + Ammonium in the mitochondrion. glutamate dehydrogenase (NADP), mitochondrial (EC 1.4.1.4), encoded by (GLUD2) or (GLUD1).
- H2O + NAD+ + Succinic semialdehyde → 2 H+ + NADH + Succinate in the mitochondrion. succinate-semialdehyde dehydrogenase (NAD) reversible (mitochondrial) (EC 1.2.1.24), encoded by (ALDH5A1) or (ALDH5A1).
- Oxidized glutathione + H+ + NADPH → 2 Reduced glutathione + NADP+ in the cytosol. glutathione oxidoreductase (EC 1.8.1.7), encoded by GSR. NCD, TV
This EC (1.6.4.2) is obsolete.  The new EC is 1.8.1.7.
http://www.genome.ad.jp/dbget-bin/www_bget?ec:1.6.4.2
- Oxidized glutathione + H+ + NADPH → 2 Reduced glutathione + NADP+ in the mitochondrion. glutathione oxidoreductase (EC 1.8.1.7), encoded by GSR. NCD, TV
This EC (1.6.4.2) is obsolete.  The new EC is 1.8.1.7.
http://www.genome.ad.jp/dbget-bin/www_bget?ec:1.6.4.2
- 1-Pyrroline-5-carboxylate + 2 H2O + NAD+ → L-Glutamate + H+ + NADH in the mitochondrion. 1-pyrroline-5-carboxylate dehydrogenase, mitochondrial (EC 1.5.1.12), encoded by (ALDH4A1) or (ALDH4A1).

Genes: ABAT, GPT, GPT2, CPS1, GLUL, LGSN, GAD1, GAD2, GLUD2, GLUD1, GLS, GLS2, GSR, ALDH4A1, ALDH5A1